Automatically generated from KEGG database (eljungqvist/eciGEL): Biosynthesis of secondary metabolites - unclassified
Organism: an organism or community that the file does not name
6 reactions and 2 genes.

1. zeaxanthin:oxygen oxidoreductase (7,8-cleaving), EC 1.13.11.84
   Oxygen + Zeaxanthin + 0.127638 prot_AKU25544.1 → (3S)-3-Hydroxycyclocitral + beta-Citraurin  (cytosol)
   Genes: IB49_02630
   Note: Included by getKEGGModelForOrganism (using HMMs)

2. beta-citraurin:oxygen oxidoreductase (7,8-cleaving), EC 1.13.11.84
   Oxygen + beta-Citraurin + 0.0604312 prot_AKU25544.1 → Crocetin dialdehyde + (3S)-3-Hydroxycyclocitral  (cytosol)
   Genes: IB49_02630
   Note: Included by getKEGGModelForOrganism (using HMMs)

3. trans-feruloyl-CoA hydratase;, EC 4.2.1.101
   H2O + Feruloyl-CoA + 0.950484 prot_AKU27988.1 → 4-Hydroxy-3-methoxyphenyl-beta-hydroxypropanoyl-CoA  (cytosol)
   Genes: IB49_18375
   Note: Included by getKEGGModelForOrganism (using HMMs)

4. trans-feruloyl-CoA hydratase; (reversible), EC 4.2.1.101
   4-Hydroxy-3-methoxyphenyl-beta-hydroxypropanoyl-CoA + 0.265605 prot_AKU27988.1 → H2O + Feruloyl-CoA  (cytosol)
   Genes: IB49_18375
   Note: Included by getKEGGModelForOrganism (using HMMs)

5. 3-hydroxy-3-(4-hydroxy-3-methoxyphenyl)propionyl-CoA:vanillin lyase (acetyl-CoA-forming), EC 4.1.2.41
   4-Hydroxy-3-methoxyphenyl-beta-hydroxypropanoyl-CoA + 0.323359 prot_AKU27988.1 → Acetyl-CoA + 4-Hydroxy-3-methoxy-benzaldehyde  (cytosol)
   Genes: IB49_18375
   Note: Included by getKEGGModelForOrganism (using HMMs)

6. 3-hydroxy-3-(4-hydroxy-3-methoxyphenyl)propionyl-CoA:vanillin lyase (acetyl-CoA-forming) (reversible), EC 4.1.2.41
   Acetyl-CoA + 4-Hydroxy-3-methoxy-benzaldehyde + 0.432515 prot_AKU27988.1 → 4-Hydroxy-3-methoxyphenyl-beta-hydroxypropanoyl-CoA  (cytosol)
   Genes: IB49_18375
   Note: Included by getKEGGModelForOrganism (using HMMs)